Protein export - Helicobacter pylori UM037
KEGG pathway hpyi03060
Organism: Helicobacter pylori UM037 (Prokaryotes > Bacteria > Campylobacterota > Helicobacter)
Projected from a reference pathway through KEGG orthologs, so not all of it need apply to this organism.
Class: Genetic Information Processing > Folding, sorting and degradation

Genes
  K750_01935: preprotein translocase subunit SecY [K03076]
  K750_02425: preprotein translocase subunit SecE [K03073]
  K750_02165: preprotein translocase subunit SecG [K03075]
  K750_00420: preprotein translocase subunit SecD [K03072]
  secF (K750_00415): preprotein translocase subunit SecF [K03074]
  K750_00430: preprotein translocase subunit YajC [K03210]
  K750_01205: insertase [K03217]
  K750_06445: preprotein translocase subunit SecA [K03070; EC 7.4.2.8]
  K750_02680: signal recognition particle [K03106; EC 3.6.5.4]
  K750_06280: cell division protein FtsY [K03110]
  K750_03180: preprotein translocase subunit TatA [K03116]
  K750_03505: preprotein translocase [K03117]
  K750_03500: preprotein translocase subunit TatC [K03118]
  K750_05160: signal peptidase [K03100; EC 3.4.21.89]
  K750_09315: peptidase A8 [K03101; EC 3.4.23.36]
